Alanine and Aspartate Metabolism in an organism or community that the file does not name
Subsystem of fisetin_model (AndrasHartmann/OptPipe), a genome-scale metabolic model of an organism or community that the file does not name. It holds 10 reactions and 10 genes.

reaction | equation | compartment | EC | gene rule | PMID
NCgl0388 | Pyruvate + L-Valine → 3-Methyl-2-oxobutanoate + L-Alanine | cytoplasm | - | NCgl0388 | -
alr | L-Alanine → D-Alanine | cytoplasm | - | alr | -
ALA_D_deg: ALA-D deg | H2O + D-Alanine + FAD → Pyruvate + Ammonia + FADH2 | cytoplasm | - | D-Ala_degrade | -
aspB | Oxaloacetate + L-Glutamate → 2-Oxoglutarate + L-Aspartate | cytoplasm | - | aspB | -
ALA_B_deg: ALA-B deg | 2-Oxoglutarate + Beta-Alanine → L-Glutamate + malts | cytoplasm | - | bALA_degrade | -
msmA | NAD+ + CoA + malts → H+ + NADH + CO2 + Acetyl-CoA | cytoplasm | - | msmA | -
NCgl2116 | ATP C10H12N5O13P3 + L-Aspartate + Ammonia → AMP C10H12N5O7P + Diphosphate + L-Asparagine | cytoplasm | - | NCgl2116 | -
aspn | H2O + L-Asparagine → L-Aspartate + Ammonia | cytoplasm | - | asp | -
ltsA | ATP C10H12N5O13P3 + H2O + L-Glutamine + L-Aspartate → AMP C10H12N5O7P + L-Glutamate + Diphosphate + L-Asparagine | cytoplasm | - | ltsA | -
aspA | L-Aspartate → Fumarate + Ammonia | cytoplasm | - | aspA | -